CoA synthesis in Escherichia albertii KF1
Subsystem of AGORA2 Escherichia albertii KF1, a genome-scale metabolic model of Escherichia albertii KF1, version 2.01. It holds 13 reactions and 12 genes.

1. ATP:Pantothenate 4-Phosphotransferase (r0578), EC 2.7.1.33
   ATP + pantetheine <-> ADP + H+ + Pantetheine 4-phosphate  (cytosol)
   Genes: g.214925.CDS.2256 or g.214925.CDS.3586

2. Phosphopantetheine Adenylyltransferase (Ec 2.7.7.3) (PTPAT)
   ATP + H+ + Pantetheine 4-phosphate -> Dephospho-CoA + Diphosphate  (cytosol)
   Genes: g.214925.CDS.2820

3. Dephospho Coenzyme A Kinase (DPCOAK), EC 2.7.1.24
   ATP + Dephospho-CoA -> ADP + CoA + H+  (cytosol)
   Genes: g.214925.CDS.1184

4. 2 dehydropantoate formaldehyde lyase 3 methyl 2 oxobutanoate forming (2DHPL)
   2-Dehydropantoate <-> 3-methyl-2-oxobutanoate + formaldehyde  (cytosol)
   Genes: g.214925.CDS.2528

5. 3-methyl-2-oxobutanoate hydroxymethyltransferase (MOHMT), EC 2.1.2.11
   3-methyl-2-oxobutanoate + H2O + 5,10-Methylenetetrahydrofolate -> 2-Dehydropantoate + 5,6,7,8-Tetrahydrofolate  (cytosol)
   Genes: g.214925.CDS.1495 or g.214925.CDS.2528

6. 2 dehydropantoate 2 reductase (DPRr), EC 1.1.1.169
   2-Dehydropantoate + H+ + NADPH <-> NADP+ + (R)-Pantoate  (cytosol)
   Genes: g.214925.CDS.2579 or g.214925.CDS.1383 or g.214925.CDS.1383

7. pantothenate synthase (PANTS), EC 6.3.2.1
   beta-alanine + ATP + (R)-Pantoate -> AMP + H+ + (R)-Pantothenate + Diphosphate  (cytosol)
   Genes: g.214925.CDS.1475

8. Pantothenate Kinase (PNTK), EC 2.7.1.33
   ATP + (R)-Pantothenate -> D-4-Phosphopantothenate + ADP + H+  (cytosol)
   Genes: (g.214925.CDS.3586 or g.214925.CDS.2256) or (g.214925.CDS.3586 or g.214925.CDS.2256)

9. Phosphopantothenate-Cysteine Ligase (PPNCL3), EC 6.3.2.-, 6.3.2.5
   D-4-Phosphopantothenate + ATP + L-cysteine -> N-((R)-4-Phosphopantothenoyl)-L-cysteine + AMP + H+ + Diphosphate  (cytosol)
   Genes: g.214925.CDS.2733

10. Phosphopantothenoylcysteine Decarboxylase (PPCDC), EC 4.1.1.36
   N-((R)-4-Phosphopantothenoyl)-L-cysteine + H+ -> CO2 + Pantetheine 4-phosphate  (cytosol)
   Genes: g.214925.CDS.2733 and g.214925.CDS.2733

11. (R)-4-Phosphopantothenate:L-Cysteine Ligase Ec:6.3.2.5 (r0671)
   D-4-Phosphopantothenate + CTP + L-cysteine -> N-((R)-4-Phosphopantothenoyl)-L-cysteine + CMP + H+ + Diphosphate  (cytosol)
   Genes: g.214925.CDS.2733

12. acyl-carrier protein synthase (ACPS1), EC 2.7.8.7
   apoprotein + CoA -> acyl carrier protein + H+ + adenosine 3,5-bismonophosphate(4-)  (cytosol)
   Genes: g.214925.CDS.2936

13. [acyl-carrier-protein] phosphodiesterase (ACPpds), EC 3.1.4.14
   acyl carrier protein + H2O -> apoprotein + H+ + Pantetheine 4-phosphate  (cytosol)
   Genes: g.214925.CDS.1735

Genes: g.214925.CDS.2528, g.214925.CDS.2936, g.214925.CDS.1735, g.214925.CDS.1184, g.214925.CDS.2579, g.214925.CDS.1383, g.214925.CDS.1495, g.214925.CDS.1475, g.214925.CDS.3586, g.214925.CDS.2256, g.214925.CDS.2733, g.214925.CDS.2820